blankName (saracardoso/Metabolic_Models): Beta oxidation of even-chain fatty acids (mitochondrial)
Organism: Homo sapiens
59 reactions and 13 genes.

1. MAR03107, EC 1.3.8.7, 1.3.8.8, 1.3.8.9, 1.3.99.-
   docosanoyl-CoA + FAD -> (2E)-docosenoyl-CoA + FADH2  (mitochondria)
   Genes: ACADVL or ACADL or ACADM or ACAD9

2. MAR03108, EC 4.2.1.17
   (2E)-docosenoyl-CoA + H2O -> 3-hydroxydocosanoyl-CoA  (mitochondria)
   Genes: HADHA and EHHADH and ECHS1

3. MAR03109, EC 1.1.1.35, 1.1.1.211
   3-hydroxydocosanoyl-CoA + NAD+ -> 3-oxodocosanoyl-CoA + H+ + NADH  (mitochondria)
   Genes: HSD17B10 and HADHA and HADH

4. MAR03110, EC 2.3.1.16, 1.1.1.211
   3-oxodocosanoyl-CoA + CoA -> acetyl-CoA + eicosanoyl-CoA  (mitochondria)
   Genes: HADHA and HADHB and ACAA2

5. MAR03111, EC 1.3.8.7, 1.3.8.8, 1.3.8.9, 1.3.99.-
   eicosanoyl-CoA + FAD -> (2E)-eicosenoyl-CoA + FADH2  (mitochondria)
   Genes: ACADVL or ACADL or ACADM or ACAD9

6. MAR03112, EC 4.2.1.17
   (2E)-eicosenoyl-CoA + H2O -> 3-hydroxyeicosanoyl-CoA  (mitochondria)
   Genes: HADHA and EHHADH and ECHS1

7. MAR03113, EC 1.1.1.35, 1.1.1.211
   3-hydroxyeicosanoyl-CoA + NAD+ -> 3-oxoeicosanoyl-CoA + H+ + NADH  (mitochondria)
   Genes: HSD17B10 and HADHA and HADH

8. MAR03114, EC 2.3.1.16, 1.1.1.211
   3-oxoeicosanoyl-CoA + CoA -> acetyl-CoA + stearoyl-CoA  (mitochondria)
   Genes: HADHA and HADHB and ACAA2

9. MAR03115, EC 1.3.8.7, 1.3.8.8, 1.3.8.9, 1.3.99.-
   FAD + stearoyl-CoA -> (2E)-octadecenoyl-CoA + FADH2  (mitochondria)
   Genes: ACADVL or ACADL or ACADM or ACAD9

10. MAR03116, EC 4.2.1.17
   (2E)-octadecenoyl-CoA + H2O -> 3-hydroxyoctadecanoyl-CoA  (mitochondria)
   Genes: HADHA and EHHADH and ECHS1
   Rhea 35349, 35347; KEGG R07760

11. MAR03117, EC 1.1.1.35, 1.1.1.211
   3-hydroxyoctadecanoyl-CoA + NAD+ -> 3-oxooctadecanoyl-CoA + H+ + NADH  (mitochondria)
   Genes: HSD17B10 and HADHA and HADH
   Rhea 35276, 35275

12. MAR03118, EC 2.3.1.16, 1.1.1.211
   3-oxooctadecanoyl-CoA + CoA -> acetyl-CoA + palmitoyl-CoA  (mitochondria)
   Genes: HADHA and HADHB and ACAA2

13. MAR03121, EC 1.3.8.7, 1.3.8.8, 1.3.8.9, 1.3.99.-
   FAD + palmitoyl-CoA -> (2E)-hexadecenoyl-CoA + FADH2  (mitochondria)
   Genes: ACADVL or ACADL or ACADM or ACAD9
   Evidence: PMID 13295225, 1540149
   KEGG R01279; MetaNetX MNXR125070 Closed in the default model.

14. MAR03122, EC 4.2.1.17
   (2E)-hexadecenoyl-CoA + H2O -> (S)-3-hydroxyhexadecanoyl-CoA  (mitochondria)
   Genes: HADHA and EHHADH and ECHS1
   Evidence: PMID 8012501, 8188243, 1550553
   KEGG R04738; MetaNetX MNXR105372, MNXR97892

15. MAR03123, EC 1.1.1.35, 1.1.1.211
   (S)-3-hydroxyhexadecanoyl-CoA + NAD+ -> 3-oxopalmitoyl-CoA + H+ + NADH  (mitochondria)
   Genes: HSD17B10 and HADHA and HADH
   Evidence: PMID 10231530, 10329704, 1550553, 1651711, 7150615, 8188243, 8687463, 9553139
   KEGG R04737; MetaNetX MNXR100548, MNXR105371

16. MAR03125, EC 2.3.1.16, 1.1.1.211
   3-oxopalmitoyl-CoA + CoA -> acetyl-CoA + myristoyl-CoA  (mitochondria)
   Genes: HADHA and HADHB and ACAA2
   Evidence: PMID 10706581, 1121274, 1679347, 3194209, 6378901, 8241273
   KEGG R03991; MetaNetX MNXR95203

17. MAR03128, EC 1.3.8.7, 1.3.8.8, 1.3.8.9, 1.3.99.-
   FAD + myristoyl-CoA -> (2E)-tetradecenoyl-CoA + FADH2  (mitochondria)
   Genes: ACADVL or ACADL or ACADM or ACAD9
   Evidence: PMID 13295225, 1540149
   KEGG R03990; MetaNetX MNXR95300 Closed in the default model.

18. MAR03129, EC 4.2.1.17
   (2E)-tetradecenoyl-CoA + H2O -> (S)-3-hydroxytetradecanoyl-CoA  (mitochondria)
   Genes: HADHA and EHHADH and ECHS1
   Evidence: PMID 8012501, 8188243, 1550553
   KEGG R04740; MetaNetX MNXR105373, MNXR97891

19. MAR03130, EC 1.1.1.35, 1.1.1.211
   (S)-3-hydroxytetradecanoyl-CoA + NAD+ -> 3-oxotetradecanoyl-CoA + H+ + NADH  (mitochondria)
   Genes: HSD17B10 and HADHA and HADH
   Evidence: PMID 10231530, 10329704, 1550553, 1651711, 7150615, 8188243, 8687463, 9553139, 1550553
   KEGG R04739; MetaNetX MNXR100547

20. MAR03132, EC 2.3.1.16, 1.1.1.211
   3-oxotetradecanoyl-CoA + CoA -> acetyl-CoA + lauroyl-CoA  (mitochondria)
   Genes: HADHA and HADHB and ACAA2
   Evidence: PMID 1121274, 1679347, 3194209, 6378901, 8241273, 1550553
   KEGG R03858; MetaNetX MNXR95201

21. MAR03135, EC 1.3.8.7, 1.3.8.8, 1.3.8.9, 1.3.99.-
   FAD + lauroyl-CoA -> (2E)-dodecenoyl-CoA + FADH2  (mitochondria)
   Genes: ACADVL or ACADL or ACADM or ACAD9
   Evidence: PMID 13295225, 1540149
   KEGG R03857; MetaNetX MNXR95299 Closed in the default model.

22. MAR03136, EC 4.2.1.17
   (2E)-dodecenoyl-CoA + H2O -> (S)-3-hydroxydodecanoyl-CoA  (mitochondria)
   Genes: HADHA and EHHADH and ECHS1
   Evidence: PMID 8012501, 8188243, 13295248
   KEGG R04170; MetaNetX MNXR97890

23. MAR03137, EC 1.1.1.35, 1.1.1.211
   (S)-3-hydroxydodecanoyl-CoA + NAD+ -> 3-oxododecanoyl-CoA + H+ + NADH  (mitochondria)
   Genes: HSD17B10 and HADHA and HADH
   Evidence: PMID 10231530, 10329704, 1550553, 1651711, 7150615, 8188243, 8687463, 9553139, 8687463
   KEGG R04741; MetaNetX MNXR100546

24. MAR03139, EC 2.3.1.16, 1.1.1.211
   3-oxododecanoyl-CoA + CoA -> acetyl-CoA + decanoyl-CoA  (mitochondria)
   Genes: HADHA and HADHB and ACAA2
   Evidence: PMID 1121274, 1679347, 3194209, 6378901, 8241273, 1550553
   Rhea 31185, 31183; KEGG R04742; MetaNetX MNXR95199, MNXR95200

25. MAR03142, EC 1.3.8.7, 1.3.99.-
   decanoyl-CoA + FAD -> (2E)-decenoyl-CoA + FADH2  (mitochondria)
   Genes: ACADM or ACAD9
   Evidence: PMID 13295225, 3597357
   KEGG R04754; MetaNetX MNXR109095

26. MAR03143, EC 4.2.1.17
   (2E)-decenoyl-CoA + H2O -> (S)-hydroxydecanoyl-CoA  (mitochondria)
   Genes: HADHA and EHHADH and ECHS1
   Evidence: PMID 8012501, 8188243, 13295248
   KEGG R04744; MetaNetX MNXR97889

27. MAR03144, EC 1.1.1.35, 1.1.1.211
   (S)-hydroxydecanoyl-CoA + NAD+ -> 3-oxodecanoyl-CoA + H+ + NADH  (mitochondria)
   Genes: HSD17B10 and HADHA and HADH
   Evidence: PMID 10231530, 10329704, 1550553, 1651711, 7150615, 8188243, 8687463, 9553139, 8687463
   KEGG R04743; MetaNetX MNXR100545

28. MAR03146, EC 2.3.1.16, 1.1.1.211
   3-oxodecanoyl-CoA + CoA -> acetyl-CoA + octanoyl-CoA  (mitochondria)
   Genes: HADHA and HADHB and ACAA2
   Evidence: PMID 1121274, 1679347, 3194209, 6378901, 8241273, 1550553
   Rhea 31089, 31087; KEGG R03778; MetaNetX MNXR95198

29. MAR03149, EC 1.3.8.7, 1.3.99.-
   FAD + octanoyl-CoA -> (2E)-octenoyl-CoA + FADH2  (mitochondria)
   Genes: ACADM or ACAD9
   Evidence: PMID 13295225, 3597357
   KEGG R03777; MetaNetX MNXR95304

30. MAR03150, EC 4.2.1.17
   (2E)-octenoyl-CoA + H2O -> (S)-hydroxyoctanoyl-CoA  (mitochondria)
   Genes: HADHA and EHHADH and ECHS1
   Evidence: PMID 8012501, 8188243, 13295248
   KEGG R04746; MetaNetX MNXR97888

31. MAR03151, EC 1.1.1.35, 1.1.1.211
   (S)-hydroxyoctanoyl-CoA + NAD+ -> 3-oxooctanoyl-CoA + H+ + NADH  (mitochondria)
   Genes: HSD17B10 and HADHA and HADH
   Evidence: PMID 10231530, 10329704, 1550553, 1651711, 7150615, 8188243, 8687463, 9553139, 8687463
   KEGG R04745; MetaNetX MNXR100544

32. MAR03153, EC 2.3.1.16, 1.1.1.211
   3-oxooctanoyl-CoA + CoA -> acetyl-CoA + hexanoyl-CoA  (mitochondria)
   Genes: HADHA and HADHB and ACAA2
   Evidence: PMID 1121274, 1679347, 3194209, 6378901, 8241273, 1550553
   Rhea 31205, 31203; KEGG R04747; MetaNetX MNXR109092

33. MAR03156, EC 1.3.8.5
   FAD + hexanoyl-CoA -> (2E)-hexenoyl-CoA + FADH2  (mitochondria)
   Genes: ACADSB
   Evidence: PMID 13295225, 3597357
   KEGG R04751; MetaNetX MNXR109093

34. MAR03157, EC 4.2.1.17
   (2E)-hexenoyl-CoA + H2O -> (S)-hydroxyhexanoyl-CoA  (mitochondria)
   Genes: HADHA and EHHADH and ECHS1
   Evidence: PMID 8012501, 8188243, 13295248
   KEGG R04749; MetaNetX MNXR97886

35. MAR03158, EC 1.1.1.35, 1.1.1.211
   (S)-hydroxyhexanoyl-CoA + NAD+ -> 3-oxohexanoyl-CoA + H+ + NADH  (mitochondria)
   Genes: HSD17B10 and HADHA and HADH
   Evidence: PMID 10231530, 10329704, 1550553, 1651711, 7150615, 8188243, 8687463, 9553139, 8687463
   KEGG R04748; MetaNetX MNXR100543

36. MAR03160, EC 2.3.1.16, 1.1.1.211
   3-oxohexanoyl-CoA + CoA -> acetyl-CoA + butyryl-CoA  (mitochondria)
   Genes: HADHA and HADHB and ACAA2
   Evidence: PMID 10806397, 1121274, 1679347, 1735445, 1979337, 2048733, 3194209, 6378901, 8241273, 1550553
   KEGG R01177; MetaNetX MNXR95196

37. MAR03398, EC 4.2.1.17, 1.1.1.35, 1.1.1.211, 1.3.8.7, 1.3.8.8, 1.3.8.9, 2.3.1.16
   (9E)-tetradecenoyl-CoA + 6 CoA + 5 FAD + 6 H2O + 6 NAD+ -> 7 acetyl-CoA + 5 FADH2 + 6 H+ + 6 NADH  (mitochondria)
   Genes: ACAA1 or HSD17B10 or ACADVL or HADHA or ACADL or ACADM or ECHS1 or HADHB or HADH or ACAA2 or ACAD9

38. MAR03406, EC 4.2.1.17, 1.1.1.35, 1.1.1.211, 1.3.8.7, 1.3.8.8, 1.3.8.9, 2.3.1.16
   (13Z)-octadecenoyl-CoA + 8 CoA + 7 FAD + 8 H2O + 8 NAD+ -> 9 acetyl-CoA + 7 FADH2 + 8 H+ + 8 NADH  (mitochondria)
   Genes: ACAA1 or HSD17B10 or ACADVL or HADHA or ACADL or ACADM or ECHS1 or HADHB or HADH or ACAA2 or ACAD9

39. MAR03407, EC 4.2.1.17, 1.1.1.35, 1.1.1.211, 1.3.8.7, 1.3.8.8, 1.3.8.9, 2.3.1.16
   (9E)-octadecenoyl-CoA + 8 CoA + 7 FAD + 8 H2O + 8 NAD+ -> 9 acetyl-CoA + 7 FADH2 + 8 H+ + 8 NADH  (mitochondria)
   Genes: ACAA1 or HSD17B10 or ACADVL or HADHA or ACADL or ACADM or ECHS1 or HADHB or HADH or ACAA2 or ACAD9

40. MAR03408, EC 4.2.1.17, 1.1.1.35, 1.1.1.211, 1.3.8.7, 1.3.8.8, 1.3.8.9, 2.3.1.16
   (7Z)-octadecenoyl-CoA + 8 CoA + 7 FAD + 8 H2O + 8 NAD+ -> 9 acetyl-CoA + 7 FADH2 + 8 H+ + 8 NADH  (mitochondria)
   Genes: ACAA1 or HSD17B10 or ACADVL or HADHA or ACADL or ACADM or ECHS1 or HADHB or HADH or ACAA2 or ACAD9

41. MAR03409, EC 4.2.1.17, 1.1.1.35, 1.1.1.211, 1.3.8.7, 1.3.8.8, 1.3.8.9, 2.3.1.16
   (6Z,9Z)-octadecadienoyl-CoA + 8 CoA + 6 FAD + 8 H2O + 8 NAD+ -> 9 acetyl-CoA + 6 FADH2 + 8 H+ + 8 NADH  (mitochondria)
   Genes: ACAA1 or HSD17B10 or ACADVL or HADHA or ACADL or ACADM or ECHS1 or HADHB or HADH or ACAA2 or ACAD9 Closed in the default model.

42. MAR03411, EC 4.2.1.17, 1.1.1.35, 1.1.1.211, 1.3.8.7, 1.3.8.8, 1.3.8.9, 2.3.1.16
   9-eicosenoyl-CoA + 9 CoA + 8 FAD + 9 H2O + 9 NAD+ -> 10 acetyl-CoA + 8 FADH2 + 9 H+ + 9 NADH  (mitochondria)
   Genes: ACAA1 or HSD17B10 or ACADVL or HADHA or ACADL or ACADM or ECHS1 or HADHB or HADH or ACAA2 or ACAD9

43. MAR03413, EC 4.2.1.17, 1.1.1.35, 1.1.1.211, 1.3.8.7, 1.3.8.8, 1.3.8.9, 2.3.1.16
   (8Z,11Z)-eicosadienoyl-CoA + 9 CoA + 7 FAD + 9 H2O + 9 NAD+ -> 10 acetyl-CoA + 7 FADH2 + 9 H+ + 9 NADH  (mitochondria)
   Genes: ACAA1 or HSD17B10 or ACADVL or HADHA or ACADL or ACADM or ECHS1 or HADHB or HADH or ACAA2 or ACAD9

44. MAR03414, EC 4.2.1.17, 1.1.1.35, 1.1.1.211, 1.3.8.7, 1.3.8.8, 1.3.8.9, 2.3.1.16
   (5Z,8Z,11Z)-eicosatrienoyl-CoA + 9 CoA + 6 FAD + 9 H2O + 9 NAD+ -> 10 acetyl-CoA + 6 FADH2 + 9 H+ + 9 NADH  (mitochondria)
   Genes: ACAA1 or HSD17B10 or ACADVL or HADHA or ACADL or ACADM or ECHS1 or HADHB or HADH or ACAA2 or ACAD9

45. MAR03416, EC 4.2.1.17, 1.1.1.35, 1.1.1.211, 1.3.8.7, 1.3.8.8, 1.3.8.9, 2.3.1.16
   (11Z)-docosenoyl-CoA + 10 CoA + 9 FAD + 10 H2O + 10 NAD+ -> 11 acetyl-CoA + 9 FADH2 + 10 H+ + 10 NADH  (mitochondria)
   Genes: ACAA1 or HSD17B10 or ACADVL or HADHA or ACADL or ACADM or ECHS1 or HADHB or HADH or ACAA2 or ACAD9

46. MAR03421, EC 4.2.1.17, 1.1.1.35, 1.1.1.211, 1.3.8.7, 1.3.8.8, 1.3.8.9, 2.3.1.16
   (7Z,10Z,13Z,16Z)-docosatetraenoyl-CoA + 10 CoA + 6 FAD + 10 H2O + 10 NAD+ -> 11 acetyl-CoA + 6 FADH2 + 10 H+ + 10 NADH  (mitochondria)
   Genes: ACAA1 or HSD17B10 or ACADVL or HADHA or ACADL or ACADM or ECHS1 or HADHB or HADH or ACAA2 or ACAD9 Closed in the default model.

47. MAR03422, EC 4.2.1.17, 1.1.1.35, 1.1.1.211, 1.3.8.7, 1.3.8.8, 1.3.8.9, 2.3.1.16
   (4Z,7Z,10Z,13Z,16Z)-docosapentaenoyl-CoA + 10 CoA + 5 FAD + 10 H2O + 10 NAD+ -> 11 acetyl-CoA + 5 FADH2 + 10 H+ + 10 NADH  (mitochondria)
   Genes: ACAA1 or HSD17B10 or ACADVL or HADHA or ACADL or ACADM or ECHS1 or HADHB or HADH or ACAA2 or ACAD9 Closed in the default model.

48. MAR03423, EC 4.2.1.17, 1.1.1.35, 1.1.1.211, 1.3.8.7, 1.3.8.8, 1.3.8.9, 2.3.1.16
   (11Z,14Z)-eicosadienoyl-CoA + 9 CoA + 7 FAD + 9 H2O + 9 NAD+ -> 10 acetyl-CoA + 7 FADH2 + 9 H+ + 9 NADH  (mitochondria)
   Genes: ACAA1 or HSD17B10 or ACADVL or HADHA or ACADL or ACADM or ECHS1 or HADHB or HADH or ACAA2 or ACAD9

49. MAR03424, EC 4.2.1.17, 1.1.1.35, 1.1.1.211, 1.3.8.7, 1.3.8.8, 1.3.8.9, 2.3.1.16
   (13Z,16Z)-docosadienoyl-CoA + 10 CoA + 8 FAD + 10 H2O + 10 NAD+ -> 11 acetyl-CoA + 8 FADH2 + 10 H+ + 10 NADH  (mitochondria)
   Genes: ACAA1 or HSD17B10 or ACADVL or HADHA or ACADL or ACADM or ECHS1 or HADHB or HADH or ACAA2 or ACAD9

50. MAR03425, EC 4.2.1.17, 1.1.1.35, 1.1.1.211, 1.3.8.7, 1.3.8.8, 1.3.8.9, 2.3.1.16
   10,13,16-docosatrienoyl-CoA + 10 CoA + 7 FAD + 10 H2O + 10 NAD+ -> 11 acetyl-CoA + 7 FADH2 + 10 H+ + 10 NADH  (mitochondria)
   Genes: ACAA1 or HSD17B10 or ACADVL or HADHA or ACADL or ACADM or ECHS1 or HADHB or HADH or ACAA2 or ACAD9

51. MAR03426, EC 4.2.1.17, 1.1.1.35, 1.1.1.211, 1.3.8.7, 1.3.8.8, 1.3.8.9, 2.3.1.16
   8 CoA + 5 FAD + 8 H2O + linolenoyl-CoA + 8 NAD+ -> 9 acetyl-CoA + 5 FADH2 + 8 H+ + 8 NADH  (mitochondria)
   Genes: ACAA1 or HSD17B10 or ACADVL or HADHA or ACADL or ACADM or ECHS1 or HADHB or HADH or ACAA2 or ACAD9 Closed in the default model.

52. MAR09719, EC 4.2.1.17, 1.1.1.35, 1.1.1.211, 1.3.8.7, 1.3.8.8, 1.3.8.9, 2.3.1.16
   (6Z,9Z,12Z,15Z)-octadecatetraenoyl-CoA + 8 CoA + 4 FAD + 8 H2O + 8 NAD+ -> 9 acetyl-CoA + 4 FADH2 + 8 H+ + 8 NADH  (mitochondria)
   Genes: ACAA1 or HSD17B10 or ACADVL or HADHA or ACADL or ACADM or ECHS1 or HADHB or HADH or ACAA2 or ACAD9 Closed in the default model.

53. MAR03427, EC 4.2.1.17, 1.1.1.35, 1.1.1.211, 1.3.8.7, 1.3.8.8, 1.3.8.9, 2.3.1.16
   (8Z,11Z,14Z,17Z)-eicosatetraenoyl-CoA + 9 CoA + 5 FAD + 9 H2O + 9 NAD+ -> 10 acetyl-CoA + 5 FADH2 + 9 H+ + 9 NADH  (mitochondria)
   Genes: ACAA1 or HSD17B10 or ACADVL or HADHA or ACADL or ACADM or ECHS1 or HADHB or HADH or ACAA2 or ACAD9 Closed in the default model.

54. MAR03428, EC 4.2.1.17, 1.1.1.35, 1.1.1.211, 1.3.8.7, 1.3.8.8, 1.3.8.9, 2.3.1.16
   (5Z,8Z,11Z,14Z,17Z)-eicosapentaenoyl-CoA + 9 CoA + 4 FAD + 9 H2O + 9 NAD+ -> 10 acetyl-CoA + 4 FADH2 + 9 H+ + 9 NADH  (mitochondria)
   Genes: ACAA1 or HSD17B10 or ACADVL or HADHA or ACADL or ACADM or ECHS1 or HADHB or HADH or ACAA2 or ACAD9 Closed in the default model.

55. MAR03429, EC 4.2.1.17, 1.1.1.35, 1.1.1.211, 1.3.8.7, 1.3.8.8, 1.3.8.9, 2.3.1.16
   (7Z,10Z,13Z,16Z,19Z)-docosapentaenoyl-CoA + 10 CoA + 5 FAD + 10 H2O + 10 NAD+ -> 11 acetyl-CoA + 5 FADH2 + 10 H+ + 10 NADH  (mitochondria)
   Genes: ACAA1 or HSD17B10 or ACADVL or HADHA or ACADL or ACADM or ECHS1 or HADHB or HADH or ACAA2 or ACAD9

56. MAR03430, EC 4.2.1.17, 1.1.1.35, 1.1.1.211, 1.3.8.7, 1.3.8.8, 1.3.8.9, 2.3.1.16
   (4Z,7Z,10Z,13Z,16Z,19Z)-docosahexaenoyl-CoA + 10 CoA + 4 FAD + 10 H2O + 10 NAD+ -> 11 acetyl-CoA + 4 FADH2 + 10 H+ + 10 NADH  (mitochondria)
   Genes: ACAA1 or HSD17B10 or ACADVL or HADHA or ACADL or ACADM or ECHS1 or HADHB or HADH or ACAA2 or ACAD9 Closed in the default model.

57. MAR03431, EC 4.2.1.17, 1.1.1.35, 1.1.1.211, 1.3.8.7, 1.3.8.8, 1.3.8.9, 2.3.1.16
   (11Z,14Z,17Z)-eicosatrienoyl-CoA + 9 CoA + 6 FAD + 9 H2O + 9 NAD+ -> 10 acetyl-CoA + 6 FADH2 + 9 H+ + 9 NADH  (mitochondria)
   Genes: ACAA1 or HSD17B10 or ACADVL or HADHA or ACADL or ACADM or ECHS1 or HADHB or HADH or ACAA2 or ACAD9

58. MAR03432, EC 4.2.1.17, 1.1.1.35, 1.1.1.211, 1.3.8.7, 1.3.8.8, 1.3.8.9, 2.3.1.16
   13,16,19-docosatrienoyl-CoA + 10 CoA + 7 FAD + 10 H2O + 10 NAD+ -> 11 acetyl-CoA + 7 FADH2 + 10 H+ + 10 NADH  (mitochondria)
   Genes: ACAA1 or HSD17B10 or ACADVL or HADHA or ACADL or ACADM or ECHS1 or HADHB or HADH or ACAA2 or ACAD9

59. MAR03433, EC 4.2.1.17, 1.1.1.35, 1.1.1.211, 1.3.8.7, 1.3.8.8, 1.3.8.9, 2.3.1.16
   10,13,16,19-docosatetraenoyl-CoA + 10 CoA + 6 FAD + 10 H2O + 10 NAD+ -> 11 acetyl-CoA + 6 FADH2 + 10 H+ + 10 NADH  (mitochondria)
   Genes: ACAA1 or HSD17B10 or ACADVL or HADHA or ACADL or ACADM or ECHS1 or HADHB or HADH or ACAA2 or ACAD9

Genes: ACADVL, ACADL, ACADM, ACAD9, HADHA, EHHADH, ECHS1, HSD17B10, HADH, HADHB, ACAA2, ACADSB, ACAA1